Cofactor and Prosthetic Group Metabolism in an organism or community that the file does not name
Subsystem of model1 (rafaefarrukh/BSc_Thesis), a genome-scale metabolic model of an organism or community that the file does not name. It holds 17 reactions and 25 genes.
The model file names no subsystems; reactions are grouped by the subsystem or pathway that their identifiers have in BiGG, VMH, KEGG or MetaCyc, so a group may be only a fragment of its pathway.

reaction | equation | compartment | EC | gene rule | PMID
4-Hydroxy-L-threonine synthase | H2O + O-Phospho-4-hydroxy-L-threonine -> 4-Hydroxy-L-threonine + Phosphate | cytosol | - | MPDKNC_00562 | -
CoA:apo-[acyl-carrier-protein] pantetheinephosphotransferase, cytosol | Apoprotein + CoA -> Acyl carrier protein + H+ + Adenosine 3',5'-bisphosphate | cytosol | 2.7.8.7 | MPDKNC_02002 | -
ATP:GTP 3'-diphosphotransferase | ATP + GTP -> AMP + Guanosine 3'-diphosphate 5'-triphosphate + H+ | cytosol | 2.7.6.5 | MPDKNC_01742 | -
Lipoate-ATP adenylate transferase | ATP + H+ + Lipoate -> Lipoyl-AMP + Diphosphate | cytosol | - | MPDKNC_01655 | -
NAD kinase | ATP + NAD+ -> ADP + H+ + NADP+ | cytosol | - | MPDKNC_01743 | -
Nicotinamide ribonucleotide phosphohydrolase | H2O + NMN -> Phosphate + N Ribosylnicotinamide | cytosol | - | MPDKNC_03494 | -
Pantothenate kinase | ATP + (R)-Pantothenate -> D-4'-Phosphopantothenate + ADP + H+ | cytosol | - | MPDKNC_02178 | -
Pyridoxal kinase | ATP + Pyridoxal -> ADP + H+ + Pyridoxal 5'-phosphate | cytosol | - | MPDKNC_04220 | -
Riboflavin synthase | 4-(1-D-Ribitylamino)-5-aminouracil + 3,4-dihydroxy-2-butanone 4-phosphate -> 6,7-Dimethyl-8-(1-D-ribityl)lumazine + 2 H2O + Phosphate | cytosol | - | MPDKNC_02563 | -
Staphyloferrin A Mediated Iron Acquisition | Fe2+ + Staphyloferrin A <-> Iron bound extracellular staphyloferrin A | extracellular space | - | MPDKNC_01445 | -
Staphyloferrin B Mediated Iron Acquisition | Fe2+ + Staphyloferrin B <-> Iron bound extracellular staphyloferrin B | extracellular space | - | MPDKNC_01445 | -
Hydrogen peroxide reductase (thioredoxin) | Hydrogen peroxide + Reduced thioredoxin -> 2 H2O + Oxidized thioredoxin | cytosol | 1.11.1.15, 1.11.1.16 | MPDKNC_00613 or MPDKNC_01498 or MPDKNC_02763 or MPDKNC_03166 or (MPDKNC_03282 and MPDKNC_03507) or (MPDKNC_00613 and MPDKNC_03533) or (MPDKNC_01498 and MPDKNC_04403) or (MPDKNC_01498 and MPDKNC_03166) or (MPDKNC_04404 and MPDKNC_03507) or (MPDKNC_03282 and MPDKNC_03166 and MPDKNC_03507) or (MPDKNC_03166 and MPDKNC_04404 and MPDKNC_03507) | -
Thiazole phosphate synthesis | ATP + L-Cysteine + 1-deoxy-D-xylulose 5-phosphate + L-Tyrosine -> 4-Hydroxy-benzyl alcohol + 4-Methyl-5-(2-phosphoethyl)-thiazole + L-Alanine + AMP + CO2 + H2O + H+ + Diphosphate | cytosol | - | MPDKNC_03049 | -
Thiamine diphosphokinase | ATP + Thiamin -> AMP + H+ + Thiamine diphosphate | cytosol | - | MPDKNC_01989 | -
Glycine-cleavage complex | GcvH N6-(lipoyl)lysine + Glycine + H+ -> CO2 + S-Aminomethyldihydrolipoylprotein (gcvH) | cytosol | - | MPDKNC_02876 and MPDKNC_02877 and MPDKNC_03510 | -
Glycine cleavage complex | S-Aminomethyldihydrolipoylprotein (gcvH) + 5,6,7,8-Tetrahydrofolate -> Dihydrolipolprotein (gcvH) + 5,10-Methylenetetrahydrofolate + Ammonium | cytosol | - | MPDKNC_03510 | -
Glycine-cleavage complex | Dihydrolipolprotein (gcvH) + NAD+ <-> GcvH N6-(lipoyl)lysine + H+ + NADH | cytosol | - | MPDKNC_01872 and MPDKNC_03510 | -

Genes: MPDKNC_00562, MPDKNC_02002, MPDKNC_02876, MPDKNC_02877, MPDKNC_03510, MPDKNC_01872, MPDKNC_01742, MPDKNC_01655, MPDKNC_01743, MPDKNC_03494, MPDKNC_02178, MPDKNC_04220, MPDKNC_02563, MPDKNC_01445, MPDKNC_00613, MPDKNC_01498, MPDKNC_02763, MPDKNC_03166, MPDKNC_03282, MPDKNC_03507, MPDKNC_03533, MPDKNC_04403, MPDKNC_04404, MPDKNC_03049, MPDKNC_01989